Results_151015_negative_control_0.25_iMM904_NADcorrected_1127_FTHFLm_g_m_n_c (tlawrence3/Tasmanian-Devil): genome-scale metabolic model of Saccharomyces cerevisiae S288C
File Results_151015_negative_control_0.25_iMM904_NADcorrected_1127_FTHFLm_g_m_n_c.mat in the GitHub repository tlawrence3/Tasmanian-Devil.
iMM904_NADcorrected_1127_FTHFLm_g_m_n_c

The model has 627 reactions, 565 metabolites and 380 genes. Metabolites by compartment: cytosol 321, extracellular space 110, mitochondrion 101, peroxisome 14, endoplasmic reticulum 8, vacuole 8, nucleus 3.
The model file names no subsystems; reactions are grouped by the subsystem or pathway that their identifiers have in BiGG, VMH, KEGG or MetaCyc, so a group may be only a fragment of its pathway.

Subsystems (reactions, genes):
- Transport, extracellular: 85, 48
- Exchange and demand reactions: 74, 0
- Transport, Mitochondrial: 63, 4
- Nucleotide Salvage Pathway: 35, 17
- Cofactor and Prosthetic Group Biosynthesis: 23, 13
- Transport: 21, 20
- Arginine and proline metabolism: 20, 16
- Alternate Carbon Metabolism: 17, 24
- Purine and Pyrimidine Biosynthesis: 17, 21
- Reactions with no subsystem: 16, 22
- Valine, leucine, and isoleucine metabolism: 14, 10
- Transport, Peroxisomal: 12, 0
- Tyrosine, Tryptophan, and Phenylalanine Metabolism: 11, 9
- Glycolysis / Gluconeogenesis: 11, 22
- Histidine metabolism: 10, 12
- Transport, Vacuolar: 10, 3
- Sterol Metabolism: 10, 6
- Pentose phosphate pathway: 10, 14
- Complex Alcohol Metabolism: 9, 11
- Pyruvate metabolism: 9, 11
- Transport, Endoplasmic Reticular: 8, 0
- Threonine and Lysine Metabolism: 8, 6
- Tryptophan metabolism: 7, 6
- Methionine Metabolism: 7, 7
- Folate Metabolism: 7, 2
- Ubiquinone Biosynthesis: 5, 0
- Cysteine Metabolism: 5, 7
- Thiamine metabolism: 5, 0
- Alanine and Aspartate Metabolism: 5, 7
- Phospholipid Biosynthesis: 5, 9
- Glutamate metabolism: 5, 3
- Glycine and Serine Metabolism: 4, 8
- Transport, Nuclear: 4, 0
- Oxidative Phosphorylation: 4, 17
- Glycerolipid metabolism: 4, 5
- Sterol Biosynthesis: 4, 5
- Fatty Acid Metabolism: 4, 4
- Methylglyoxal Metabolism: 4, 4
- Citric Acid Cycle: 3, 4
- Nucleotides: 3, 3
- Galactose metabolism: 3, 4
- Cholesterol metabolism: 3, 4
- Starch and sucrose metabolism: 2, 9
- Quinone Biosynthesis: 2, 0
- Heme Biosynthesis: 2, 0
- Urea cycle/amino group metabolism: 2, 1
- Nitrogen metabolism: 2, 1
- Butanoate metabolism: 2, 1
- Glycerophospholipid metabolism: 2, 2
- Proline Metabolism: 2, 1
- Purine synthesis: 2, 2
- NAD Biosynthesis: 2, 3
- Propanoate metabolism: 1, 0
- Transport of unknown mechanism: 1, 0
- Other Amino Acid Metabolism: 1, 0
- Lysine metabolism: 1, 0
- Riboflavin metabolism: 1, 2
- IMP Biosynthesis: 1, 1
- Asparagine metabolism: 1, 4
- Glycine, serine, alanine, and threonine metabolism: 1, 1
- Steroid biosynthesis: 1, 1
- Fatty acid biosynthesis: 1, 0
- Methane metabolism: 1, 3
- Cell Envelope Biosynthesis: 1, 3
- Terpenoid backbone biosynthesis: 1, 0
- Glycine, serine and threonine metabolism: 1, 1
- Glutathione metabolism: 1, 5
- --: 1, 0
- Purine metabolism: 1, 1
- Phospholipid Metabolism: 1, 1
- Aromatic Compounds Degradation, Phenylacetyl CoA Catabolom: 1, 4
- D-Alanine metabolism: 1, 0
- Fructose and mannose metabolism: 1, 1
- Methionine and cysteine metabolism: 1, 0
- Pentose and glucuronate interconversions: 1, 1